Inositol phosphate metabolism - Cupriavidus sp. EM10
KEGG pathway cupe00562
Organism: Cupriavidus sp. EM10 (Prokaryotes > Bacteria > Betaproteobacteria > Cupriavidus)
Projected from a reference pathway through KEGG orthologs, so not all of it need apply to this organism.
Only part of this genome's gene assignments is listed here.
Class: Metabolism > Carbohydrate metabolism

## Reactions
1-Phosphatidyl-D-myo-inositol => Inositol 1-phosphate. 1-Phosphatidyl-D-myo-inositol + H2O <=> Inositol 1-phosphate + 1,2-Diacyl-sn-glycerol (R03332, EC 3.1.4.3). Catalysed by phospholipase C: KLP38_17385.
Glycerone phosphate => D-Glyceraldehyde 3-phosphate. D-Glyceraldehyde 3-phosphate <=> Glycerone phosphate (R01015, EC 5.3.1.1). Catalysed by triosephosphate isomerase (TIM): tpiA (KLP38_04400).
